output_pathwaytools_IAI1 (PaulineGHG/aucomana): (aminomethyl)phosphonate degradation
Organism: an organism or community that the file does not name
6 reactions and 12 genes.

- H2O + diphosphate => H+ + 2 phosphate in the cytosol. inorganic pyrophosphatase, encoded by ECIAI1_4458.
- S-adenosyl-L-methionine + α-D-ribose-1-(2-N-acetamidomethylphosphonate) 5-phosphate + a reduced unknown two electron carrier => 5-phospho-α-D-ribose 1,2-cyclic phosphate + N-methylacetamide + 5'-deoxyadenosine + L-methionine + H+ + an oxidized unknown electron carrier in the cytosol. carbon-phosphorus lyase complex, encoded by (ECIAI1_4328) or (ECIAI1_4325) or (ECIAI1_4326) or (ECIAI1_4327) or (ECIAI1_4331) or (ECIAI1_4329) or (ECIAI1_4330).
- 5-phospho-α-D-ribose 1,2-cyclic phosphate + H2O => H+ + α-D-ribose 1,5-bisphosphate in the cytosol. phosphoribosyl 1,2-cyclic phosphodiesterase, encoded by ECIAI1_4322.
- α-D-ribose 1,5-bisphosphate + ATP <=> 5-phospho-α-D-ribose 1-diphosphate + ADP in the cytosol. ribose 1,5-bisphosphokinase, encoded by ECIAI1_4324.
- adenine + 5-phospho-α-D-ribose 1-diphosphate => AMP + diphosphate in the cytosol. adenine phosphoribosyltransferase, encoded by ECIAI1_0472.
- (aminomethyl)phosphonate + acetyl-CoA => (acetamidomethyl)phosphonate + CoA in the cytosol. putative acyltransferase with acyl-CoA N-acyltransferase domain, encoded by ECIAI1_4323.

Genes: ECIAI1_0472, ECIAI1_4458, ECIAI1_4328, ECIAI1_4325, ECIAI1_4326, ECIAI1_4327, ECIAI1_4331, ECIAI1_4329, ECIAI1_4330, ECIAI1_4324, ECIAI1_4322, ECIAI1_4323